One subsystem of SRR22360819_bin.20 (ParkinsonLab/Chicken_microbiome), a genome-scale metabolic model of an organism or community that the file does not name: 10 reactions and 3 genes.

1. 10-Formyltetrahydrofolate:L-glutamate ligase (ADP-forming), EC 6.3.2.12
   ATP + L-Glutamate + 10-Formyltetrahydrofolate → Phosphate + H+ + ADP + 10-Formyl-THF-L-glutamate  (cytosol)
   Genes: k141_46097_3615_2572

2. 2-amino-4-hydroxy-6-hydroxymethyl-7,8-dihydropteridine:4-aminobenzoate 2-amino-4-hydroxydihydropteridine-6-methenyltransferase, EC 2.5.1.15
   ABEE + 6-hydroxymethyl dihydropterin → H2O + Dihydropteroate  (cytosol)
   Genes: k141_45888_2372_1572 or k141_46097_1367_567

3. 7,8-dihydropteroate:L-glutamate ligase (ADP-forming), EC 6.3.2.12
   ATP + L-Glutamate + Dihydropteroate → Phosphate + H+ + ADP + Dihydrofolate  (cytosol)
   Genes: k141_46097_3615_2572

4. 5,6,7,8-Tetrahydrofolate:NAD+ oxidoreductase, EC 1.5.1.3, 1.5.1.4
   NAD + Tetrahydrofolate ⇌ H+ + NADH + Dihydrofolate  (cytosol)

5. 5,6,7,8-Tetrahydrofolate:NADP+ oxidoreductase, EC 1.5.1.3, 1.5.1.4
   Tetrahydrofolate + NADP ⇌ H+ + Dihydrofolate + NADPH  (cytosol)

6. Dihydrofolate:NAD+ oxidoreductase, EC 1.5.1.3, 1.5.1.4
   NAD + Dihydrofolate ⇌ H+ + NADH + Folate  (cytosol)

7. Dihydrofolate:NADP+ oxidoreductase, EC 1.5.1.3, 1.5.1.4
   H+ + NADPH + Folate → Dihydrofolate + NADP  (cytosol)

8. 5,6,7,8-tetrahydrofolate:NADP+ oxidoreductase, EC 1.5.1.3, 1.5.1.4
   2 H+ + 2 NADPH + Folate → Tetrahydrofolate + 2 NADP  (cytosol)

9. 5,6,7,8-Tetrahydrofolate:NAD+ oxidoreductase, EC 1.5.1.3, 1.5.1.4
   2 H+ + 2 NADH + Folate → 2 NAD + Tetrahydrofolate  (cytosol)

10. 2-amino-4-hydroxy-6-hydroxymethyl-7,8-dihydropteridine-diphosphate:4-aminobenzoate 2-amino-4-hydroxydihydropteridine-6-methenyltransferase, EC 2.5.1.15
   ABEE + 2-Amino-4-hydroxy-6-hydroxymethyl-7-8-dihydropteridinediphosphate → PPi + H+ + Dihydropteroate  (cytosol)
   Genes: k141_45888_2372_1572 or k141_46097_1367_567

Subsystem: tetrahydrofolate biosynthesis